AGORA2 Anaerotruncus sp G3 2012: Heme synthesis
Organism: Anaerotruncus sp G3 2012
4 reactions and 4 genes.

reaction | equation | compartment | EC | gene rule | PMID
CPPPGO: Coproporphyrinogen Oxidase (O2 Required) | Coproporphyrinogen III + 2 proton + O2 → 2 Carbon dioxide + 2 Water + Protoporphyrinogen IX | cytosol | 1.3.3.3 | C814_RS21255 | -
PPBNGS: Porphobilinogen Synthase | 2 5-Amino-4-oxopentanoate → 2 Water + proton + Porphobilinogen | cytosol | 4.2.1.24 | C814_RS18965 | -
HMBS: Hydroxymethylbilane Synthase | Water + 4 Porphobilinogen → Hydroxymethylbilane + 4 Ammonium | cytosol | 2.5.1.61, 4.3.1.8 | C814_RS18975 | -
UPP3S: Uroporphyrinogen-Iii Synthase | Hydroxymethylbilane → Water + Uroporphyrinogen III | cytosol | 4.2.1.75 | C814_RS18970 | -